One subsystem of metacyc_16_0_correct_with_REVERSE (sthiele/pyasp), a genome-scale metabolic model of an organism or community that the file does not name: 4 reactions.
The model file names no subsystems; reactions are grouped by the subsystem or pathway that their identifiers have in BiGG, VMH, KEGG or MetaCyc, so a group may be only a fragment of its pathway.

1. RXN-4763
   formononetin-7-O-glucoside-6++-malonate: C25H23O12 + H2O: H2O -> H+: H + malonate: C3H2O4 + ononin: C22H22O9  (CCO-CYTOSOL)

2. RXN-4764
   ononin: C22H22O9 + H2O: H2O -> formononetin: C16H12O4 + beta-D-glucose: C6H12O6  (CCO-CYTOSOL)

3. UDP-glucose:isoflavone 7-O-beta-D-glucosyltransferase
   UDP-D-glucose: C15H22N2O17P2 + formononetin: C16H12O4 -> H+: H + ononin: C22H22O9 + UDP: C9H11N2O12P2  (CCO-CYTOSOL)

4. RXN-4762
   ononin: C22H22O9 + malonyl-CoA: C24H33N7O19P3S + ATP: C10H12N5O13P3 + H2O: H2O -> H+: H + formononetin-7-O-glucoside-6++-malonate: C25H23O12 + coenzyme A: C21H32N7O16P3S + AMP: C10H12N5O7P + diphosphate: HO7P2  (CCO-CYTOSOL)

Subsystem: formononetin conjugates interconversion